serine synthesis in Arabidopsis thaliana
Subsystem of Arnold2014_fum2_Cntl_Loopless_Cyclic_D0 (HAHerrmann/FluxSamplingCol0Fum2), a genome-scale metabolic model of Arabidopsis thaliana. It holds 3 reactions and 6 genes.

reaction | equation | compartment | EC | gene rule | PMID
PGADH_h: PGA dehydrogenase | 3-Phosphoglycerate + Nicotinamide adenine dinucleotide <-> Nicotinamide adenine dinucleotide - reduced + H+, proton + 3-Phosphohydroxypyruvate | chloroplast | 1.1.1.95 | AT3G19480 or EDA9 [AT4G34200] or PGDH [AT1G17745] | -
PSerAT_h: PSer aminotransferase | 3-Phosphohydroxypyruvate + Glutamate -> alpha-Ketoglutarate, 2-Oxoglutarate + O-Phosphoserine | chloroplast | 2.6.1.52 | PSAT [AT4G35630] or AT2G17630 | -
PSerP_h: PSer phosphatase | H2O, water + O-Phosphoserine -> Orthophosphate + Serine | chloroplast | 3.1.3.3 | PSP [AT1G18640] | -

Genes: AT3G19480, EDA9, PGDH, PSAT, AT2G17630, PSP